AGORA2 Helicobacter pylori Hp H 11: Miscellaneous
Organism: Helicobacter pylori Hp H 11
11 reactions and 19 genes.
Reactions are grouped by the subsystem they have in other AGORA2 strains.

1. Amide hydrolase
   Amide + H2O <=> R total + Ammonium  (cytoplasm)
   Genes: AYS41_RS04600

2. cyclic 2,3-diphosphoglycerate synthase
   2,3-bisphosphonato-D-glycerate(5-) + ATP + H+ <=> ADP + Cyclic 2,3-bisphospho-D-glycerate + phosphate  (cytoplasm)
   Genes: AYS41_RS05865

3. D-Glyceraldehyde 3-phosphate phosphatase
   L-arginine + Glyceraldehyde 3-phosphate <=> H+ + L-N2-(2-Carboxyethyl)arginine + phosphate  (cytoplasm)
   Genes: AYS41_RS04065 or WP_000346524.1

4. Carboxylic Acid Dissociation, EC 4.2.1.1
   CO2 + H2O <=> H+ + Bicarbonate  (cytoplasm)
   Genes: AYS41_RS01020 or AYS41_RS06820 or WP_001891749.1 or WP_000643028.1 or WP_000650240.1

5. S-Adenosyl-L-Methionine:tRNA Guanine N7-Methyltransferase;, EC 2.1.1.33
   tRNA-Containing-N7-Methylguanine + S-Adenosyl-L-homocysteine + H+ <=> tRNA-Guanine + S-Adenosyl-L-methionine  (cytoplasm)
   Genes: WP_000344882.1 or WP_000278700.1

6. Aminoacyl-tRNA Aminoacylhydrolase, EC 3.1.1.29
   N-Substituted-Aminoacyl-tRNA + H2O => N-Substituted-Amino-Acid + tRNA  (cytoplasm)
   Genes: AYS41_RS03285

7. alcohol:NAD+ oxidoreductase
   2-Hydroxymethylnaphthalene + NAD+ <=> 2-Naphthaldehyde + H+ + NADH  (cytoplasm)
   Genes: AYS41_RS02810 or AYS41_RS00690

8. alcohol:NAD+ oxidoreductase
   1-Hydroxymethylnaphthalene + NAD+ <=> 1-Naphthaldehyde + H+ + NADH  (cytoplasm)
   Genes: AYS41_RS02810 or AYS41_RS00690

9. primary_alcohol:NAD+ oxidoreductase
   Primary alcohol + NAD+ <=> Aldehyde + H+ + NADH  (cytoplasm)
   Genes: AYS41_RS00690 or AYS41_RS02810

10. Peroxidase (Multiple Substrates), EC 1.11.1.21, 1.11.1.6, 1.11.1.7
   Hydrogen peroxide + methanol => formaldehyde + 2 H2O  (cytoplasm)
   Genes: AYS41_RS05175 or WP_000247351.1 or WP_000719572.1 or AYS41_RS02725 or WP_000961642.1

11. Secondary_alcohol:NAD+ oxidoreductase
   Secondary alcohol + NAD+ <=> H+ + Ketone + NADH  (cytoplasm)
   Genes: AYS41_RS00690 or AYS41_RS02810